Model Exported from COBRA Toolbox (emilpaulitz/PCM): galactolipid synthesis, prokaryotic pathway
Organism: Arabidopsis thaliana
25 reactions and 4 genes.

reaction | equation | compartment | EC | gene rule | PMID
MGDGS_h1: monogalactosyldiacylglycerol synthase | UDP-alpha-D-galactose [chloroplast] + [GL0201] DG(16:0/16:0) [chloroplastMembrane] → Uridine diphosphate [chloroplast] + H+, proton [chloroplast] + [GL0501] MGDG(16:0/16:0) [chloroplastMembrane] | several | 2.4.1.46 | LOC4347099 | 11553816
FAD5_h3: palmitoyl-(glycerolipid) 7-desaturase | O2, oxygen [chloroplast] + 2 H+, proton [chloroplast] + 2 Reduced ferredoxin [chloroplast] + [GL0501] MGDG(18:1(9Z)/16:0), prokaryotic [chloroplastMembrane] → 2 H2O, water [chloroplast] + 2 Oxidized ferredoxin [chloroplast] + [GL0501] MGDG(18:1(9Z)/16:1(7Z)), prokaryotic [chloroplastMembrane] | several | 1.14.19.42 | - | 15579662
FAD6_h3: omega-6 fatty acid desaturase, chloroplastic | O2, oxygen [chloroplast] + 2 H+, proton [chloroplast] + 2 Reduced ferredoxin [chloroplast] + [GL0501] MGDG(18:1(9Z)/16:1(7Z)), prokaryotic [chloroplastMembrane] → 2 H2O, water [chloroplast] + 2 Oxidized ferredoxin [chloroplast] + [GL0501] MGDG(18:2(9Z,12Z)/16:1(7Z)), prokaryotic [chloroplastMembrane] | several | 1.14.19.23 | LOC4345686 | -
FAD6_h5: omega-6 fatty acid desaturase, chloroplastic | O2, oxygen [chloroplast] + 2 H+, proton [chloroplast] + 2 Reduced ferredoxin [chloroplast] + [GL0501] MGDG(18:2(9Z,12Z)/16:1(7Z)), prokaryotic [chloroplastMembrane] → 2 H2O, water [chloroplast] + 2 Oxidized ferredoxin [chloroplast] + [GL0501] MGDG(18:2(9Z,12Z)/16:2(7Z,10Z)), prokaryotic [chloroplastMembrane] | several | 1.14.19.23 | LOC4345686 | -
FAD7_8_h3: sn-2 acyl-lipid omega-3 desaturase, chloroplastic | O2, oxygen [chloroplast] + 2 H+, proton [chloroplast] + 2 Reduced ferredoxin [chloroplast] + [GL0501] MGDG(18:2(9Z,12Z)/16:2(7Z,10Z)), prokaryotic [chloroplastMembrane] → 2 H2O, water [chloroplast] + 2 Oxidized ferredoxin [chloroplast] + [GL0501] MGDG(18:2(9Z,12Z)/16:3(7Z,10Z,13Z)), prokaryotic [chloroplastMembrane] | several | 1.14.19.35 | LOC4332500 or lcl_NC_029262.1_prot_XP_015646465.1_3281 | 15545277
FAD7_8_h5: sn-2 acyl-lipid omega-3 desaturase, chloroplastic | O2, oxygen [chloroplast] + 2 H+, proton [chloroplast] + 2 Reduced ferredoxin [chloroplast] + [GL0501] MGDG(18:2(9Z,12Z)/16:3(7Z,10Z,13Z)), prokaryotic [chloroplastMembrane] → 2 H2O, water [chloroplast] + 2 Oxidized ferredoxin [chloroplast] + [GL0501] MGDG(18:3(9Z,12Z,15Z)/16:3(7Z,10Z,13Z)), prokaryotic [chloroplastMembrane] | several | 1.14.19.35 | LOC4332500 or lcl_NC_029262.1_prot_XP_015646465.1_3281 | 15545277
FAD7_8_h4: sn-2 acyl-lipid omega-3 desaturase, chloroplastic | O2, oxygen [chloroplast] + 2 H+, proton [chloroplast] + 2 Reduced ferredoxin [chloroplast] + [GL0501] MGDG(18:2(9Z,12Z)/16:2(7Z,10Z)), prokaryotic [chloroplastMembrane] → 2 H2O, water [chloroplast] + 2 Oxidized ferredoxin [chloroplast] + [GL0501] MGDG(18:3(9Z,12Z,15Z)/16:2(7Z,10Z)), prokaryotic [chloroplastMembrane] | several | 1.14.19.35 | LOC4332500 or lcl_NC_029262.1_prot_XP_015646465.1_3281 | 15545277
FAD7_8_h6: sn-2 acyl-lipid omega-3 desaturase, chloroplastic | O2, oxygen [chloroplast] + 2 H+, proton [chloroplast] + 2 Reduced ferredoxin [chloroplast] + [GL0501] MGDG(18:3(9Z,12Z,15Z)/16:2(7Z,10Z)), prokaryotic [chloroplastMembrane] → 2 H2O, water [chloroplast] + 2 Oxidized ferredoxin [chloroplast] + [GL0501] MGDG(18:3(9Z,12Z,15Z)/16:3(7Z,10Z,13Z)), prokaryotic [chloroplastMembrane] | several | 1.14.19.35 | LOC4332500 or lcl_NC_029262.1_prot_XP_015646465.1_3281 | 15545277
FAD6_h4: omega-6 fatty acid desaturase, chloroplastic | O2, oxygen [chloroplast] + 2 H+, proton [chloroplast] + 2 Reduced ferredoxin [chloroplast] + [GL0501] MGDG(18:1(9Z)/16:1(7Z)), prokaryotic [chloroplastMembrane] → 2 H2O, water [chloroplast] + 2 Oxidized ferredoxin [chloroplast] + [GL0501] MGDG(18:1(9Z)/16:2(7Z,10Z)), prokaryotic [chloroplastMembrane] | several | 1.14.19.23 | LOC4345686 | -
FAD6_h6: omega-6 fatty acid desaturase, chloroplastic | O2, oxygen [chloroplast] + 2 H+, proton [chloroplast] + 2 Reduced ferredoxin [chloroplast] + [GL0501] MGDG(18:1(9Z)/16:2(7Z,10Z)), prokaryotic [chloroplastMembrane] → 2 H2O, water [chloroplast] + 2 Oxidized ferredoxin [chloroplast] + [GL0501] MGDG(18:2(9Z,12Z)/16:2(7Z,10Z)), prokaryotic [chloroplastMembrane] | several | 1.14.19.23 | LOC4345686 | -
FAD6_h1: omega-6 fatty acid desaturase, chloroplastic | O2, oxygen [chloroplast] + 2 H+, proton [chloroplast] + 2 Reduced ferredoxin [chloroplast] + [GL0501] MGDG(16:1(7Z)/16:1(7Z)) [chloroplastMembrane] → 2 H2O, water [chloroplast] + 2 Oxidized ferredoxin [chloroplast] + [GL0501] MGDG(16:1(7Z)/16:2(7Z,10Z)) [chloroplastMembrane] | several | 1.14.19.23 | LOC4345686 | -
FAD6_h2: omega-6 fatty acid desaturase, chloroplastic | O2, oxygen [chloroplast] + 2 H+, proton [chloroplast] + 2 Reduced ferredoxin [chloroplast] + [GL0501] MGDG(16:1(7Z)/16:2(7Z,10Z)) [chloroplastMembrane] → 2 H2O, water [chloroplast] + 2 Oxidized ferredoxin [chloroplast] + [GL0501] MGDG(16:2(7Z,10Z)/16:2(7Z,10Z)) [chloroplastMembrane] | several | 1.14.19.23 | LOC4345686 | -
FAD7_8_h1: sn-2 acyl-lipid omega-3 desaturase, chloroplastic | O2, oxygen [chloroplast] + 2 H+, proton [chloroplast] + 2 Reduced ferredoxin [chloroplast] + [GL0501] MGDG(16:2(7Z,10Z)/16:2(7Z,10Z)) [chloroplastMembrane] → 2 H2O, water [chloroplast] + 2 Oxidized ferredoxin [chloroplast] + [GL0501] MGDG(16:2(7Z,10Z)/16:3(7Z,10Z,13Z)) [chloroplastMembrane] | several | 1.14.19.35 | LOC4332500 or lcl_NC_029262.1_prot_XP_015646465.1_3281 | 15545277
FAD6_h7: omega-6 fatty acid desaturase, chloroplastic | O2, oxygen [chloroplast] + 2 H+, proton [chloroplast] + 2 Reduced ferredoxin [chloroplast] + [GL0501] MGDG(16:0/16:1(7Z)) [chloroplastMembrane] → 2 H2O, water [chloroplast] + 2 Oxidized ferredoxin [chloroplast] + [GL0501] MGDG(16:0/16:2(7Z,10Z)) [chloroplastMembrane] | several | 1.14.19.23 | LOC4345686 | -
FAD7_8_h2: sn-2 acyl-lipid omega-3 desaturase, chloroplastic | O2, oxygen [chloroplast] + 2 H+, proton [chloroplast] + 2 Reduced ferredoxin [chloroplast] + [GL0501] MGDG(16:0/16:2(7Z,10Z)) [chloroplastMembrane] → 2 H2O, water [chloroplast] + 2 Oxidized ferredoxin [chloroplast] + [GL0501] MGDG(16:0/16:3(7Z,10Z,13Z)) [chloroplastMembrane] | several | 1.14.19.35 | LOC4332500 or lcl_NC_029262.1_prot_XP_015646465.1_3281 | 15545277
FAD6_h10: omega-6 fatty acid desaturase, chloroplastic | O2, oxygen [chloroplast] + 2 H+, proton [chloroplast] + 2 Reduced ferredoxin [chloroplast] + [GL0501] DGDG(18:1(9Z)/16:0), prokaryotic [chloroplastMembrane] → 2 H2O, water [chloroplast] + 2 Oxidized ferredoxin [chloroplast] + [GL0501] DGDG(18:2(9Z,12Z)/16:0), prokaryotic [chloroplastMembrane] | several | 1.14.19.23 | LOC4345686 | -
FAD7_8_h8: sn-2 acyl-lipid omega-3 desaturase, chloroplastic | O2, oxygen [chloroplast] + 2 H+, proton [chloroplast] + 2 Reduced ferredoxin [chloroplast] + [GL0501] DGDG(18:2(9Z,12Z)/16:0), prokaryotic [chloroplastMembrane] → 2 H2O, water [chloroplast] + 2 Oxidized ferredoxin [chloroplast] + [GL0501] DGDG(18:3(9Z,12Z,15Z)/16:0), prokaryotic [chloroplastMembrane] | several | 1.14.19.35 | LOC4332500 or lcl_NC_029262.1_prot_XP_015646465.1_3281 | 15545277
FAD6_h11: omega-6 fatty acid desaturase, chloroplastic | O2, oxygen [chloroplast] + 2 H+, proton [chloroplast] + 2 Reduced ferredoxin [chloroplast] + [GL0501] DGDG(18:1(9Z)/16:2(7Z,10Z)), prokaryotic [chloroplastMembrane] → 2 H2O, water [chloroplast] + 2 Oxidized ferredoxin [chloroplast] + [GL0501] DGDG(18:2(9Z,12Z)/16:2(7Z,10Z)), prokaryotic [chloroplastMembrane] | several | 1.14.19.23 | LOC4345686 | -
FAD7_8_h9: sn-2 acyl-lipid omega-3 desaturase, chloroplastic | O2, oxygen [chloroplast] + 2 H+, proton [chloroplast] + 2 Reduced ferredoxin [chloroplast] + [GL0501] DGDG(18:2(9Z,12Z)/16:2(7Z,10Z)), prokaryotic [chloroplastMembrane] → 2 H2O, water [chloroplast] + 2 Oxidized ferredoxin [chloroplast] + [GL0501] DGDG(18:3(9Z,12Z,15Z)/16:2(7Z,10Z)), prokaryotic [chloroplastMembrane] | several | 1.14.19.35 | LOC4332500 or lcl_NC_029262.1_prot_XP_015646465.1_3281 | 15545277
FAD6_h8: omega-6 fatty acid desaturase, chloroplastic | O2, oxygen [chloroplast] + 2 H+, proton [chloroplast] + 2 Reduced ferredoxin [chloroplast] + [GL0501] DGDG(16:1(7Z)/16:1(7Z)) [chloroplastMembrane] → 2 H2O, water [chloroplast] + 2 Oxidized ferredoxin [chloroplast] + [GL0501] DGDG(16:1(7Z)_16:2(7Z,10Z)) [chloroplastMembrane] | several | 1.14.19.23 | LOC4345686 | -
FAD6_h9: omega-6 fatty acid desaturase, chloroplastic | O2, oxygen [chloroplast] + 2 H+, proton [chloroplast] + 2 Reduced ferredoxin [chloroplast] + [GL0501] DGDG(16:1(7Z)_16:2(7Z,10Z)) [chloroplastMembrane] → 2 H2O, water [chloroplast] + 2 Oxidized ferredoxin [chloroplast] + [GL0501] DGDG(16:2(7Z,10Z)/16:2(7Z,10Z)) [chloroplastMembrane] | several | 1.14.19.23 | LOC4345686 | -
FAD7_8_h7: sn-2 acyl-lipid omega-3 desaturase, chloroplastic | O2, oxygen [chloroplast] + 2 H+, proton [chloroplast] + 2 Reduced ferredoxin [chloroplast] + [GL0501] DGDG(16:2(7Z,10Z)/16:2(7Z,10Z)) [chloroplastMembrane] → 2 H2O, water [chloroplast] + 2 Oxidized ferredoxin [chloroplast] + [GL0501] DGDG(16:2(7Z,10Z)/16:3(7Z,10Z,13Z)) [chloroplastMembrane] | several | 1.14.19.35 | LOC4332500 or lcl_NC_029262.1_prot_XP_015646465.1_3281 | 15545277
FAD7_8_h10: sn-2 acyl-lipid omega-3 desaturase, chloroplastic | O2, oxygen [chloroplast] + 2 H+, proton [chloroplast] + 2 Reduced ferredoxin [chloroplast] + [GL0501] DGDG(18:2(9Z,12Z)/16:3(7Z,10Z,13Z)), prokaryotic [chloroplastMembrane] → 2 H2O, water [chloroplast] + 2 Oxidized ferredoxin [chloroplast] + [GL0501] DGDG(18:3(9Z,12Z,15Z)/16:3(7Z,10Z,13Z)), prokaryotic [chloroplastMembrane] | several | 1.14.19.35 | LOC4332500 or lcl_NC_029262.1_prot_XP_015646465.1_3281 | 15545277
DGDGS_h1: digalactosyldiacylglycerol synthase | UDP-alpha-D-galactose [chloroplast] + [GL0501] MGDG(16:0/16:0) [chloroplastMembrane] → Uridine diphosphate [chloroplast] + H+, proton [chloroplast] + [GL0501] DGDG(16:0/16:0) [chloroplastMembrane] | several | 2.4.1.241 | - | -
MGDGS_h2: monogalactosyldiacylglycerol synthase | UDP-alpha-D-galactose [chloroplast] + [GL0201] DG(18:1(9Z)/16:0), prokaryotic [chloroplastMembrane] → Uridine diphosphate [chloroplast] + H+, proton [chloroplast] + [GL0501] MGDG(18:1(9Z)/16:0), prokaryotic [chloroplastMembrane] | several | 2.4.1.46 | LOC4347099 | 11553816

Genes: LOC4347099, LOC4345686, LOC4332500, lcl_NC_029262.1_prot_XP_015646465.1_3281